# Metabolic pathways - Bacillus sp. JS (part 1 of 8)
KEGG pathway bjs01100
Organism: Bacillus sp. JS (Prokaryotes > Bacteria > Bacilli > Bacillus)
Derived from the reference map by orthology, which does not show that the pathway is active here.
Class: Pathway map

## Fatty acid biosynthesis, elongation (module M00083, complete in this genome)
1. Acetyl-[acyl-carrier protein] + Malonyl-[acyl-carrier protein] <=> Acetoacetyl-[acp]. Acetyl-[acyl-carrier protein] + Malonyl-[acyl-carrier protein] <=> Acetoacetyl-[acp] + CO2 + Acyl-carrier protein (R04355, EC 2.3.1.179). Catalysed by 3-oxoacyl-[acyl-carrier-protein] synthase II: MY9_1235.
2. Acetoacetyl-[acp] <=> (3R)-3-Hydroxybutanoyl-[acyl-carrier protein]. (3R)-3-Hydroxybutanoyl-[acyl-carrier protein] + NADP+ <=> Acetoacetyl-[acp] + NADPH + H+ (R04533, EC 1.1.1.100). Catalysed by 3-oxoacyl-[acyl-carrier protein] reductase: MY9_1737, MY9_1834, MY9_2663, MY9_2940, MY9_3330, MY9_3407.
3. (3R)-3-Hydroxybutanoyl-[acyl-carrier protein] <=> But-2-enoyl-[acyl-carrier protein]. (3R)-3-Hydroxybutanoyl-[acyl-carrier protein] <=> But-2-enoyl-[acyl-carrier protein] + H2O (R04428, EC 4.2.1.59). Catalysed by 3-hydroxyacyl-[acyl-carrier-protein] dehydratase: MY9_3705.
4. But-2-enoyl-[acyl-carrier protein] <=> Butyryl-[acp]. Butyryl-[acp] + NAD+ <=> But-2-enoyl-[acyl-carrier protein] + NADH + H+ (R04429, EC 1.3.1.9). Catalysed by enoyl-[acyl-carrier protein] reductase I: MY9_1277. Alternatively: Butyryl-[acp] + NADP+ <=> But-2-enoyl-[acyl-carrier protein] + NADPH + H+ (R04430, EC 1.3.1.10, 1.3.1.104). Catalysed by enoyl-[acyl-carrier protein] reductase I: MY9_1277; enoyl-[acyl-carrier protein] reductase III: MY9_0954.
5. Butyryl-[acp] + Malonyl-[acyl-carrier protein] <=> 3-Oxohexanoyl-[acp]. Butyryl-[acp] + Malonyl-[acyl-carrier protein] <=> 3-Oxohexanoyl-[acp] + CO2 + Acyl-carrier protein (R04952, EC 2.3.1.179). Catalysed by 3-oxoacyl-[acyl-carrier-protein] synthase II: MY9_1235.
6. 3-Oxohexanoyl-[acp] <=> (3R)-3-Hydroxyhexanoyl-[acyl-carrier protein]. (3R)-3-Hydroxyhexanoyl-[acyl-carrier protein] + NADP+ <=> 3-Oxohexanoyl-[acp] + NADPH + H+ (R04953, EC 1.1.1.100). Catalysed by 3-oxoacyl-[acyl-carrier protein] reductase: MY9_1737, MY9_1834, MY9_2663, MY9_2940, MY9_3330, MY9_3407.
7. (3R)-3-Hydroxyhexanoyl-[acyl-carrier protein] <=> trans-Hex-2-enoyl-[acp]. (3R)-3-Hydroxyhexanoyl-[acyl-carrier protein] <=> trans-Hex-2-enoyl-[acp] + H2O (R04954, EC 4.2.1.59). Catalysed by 3-hydroxyacyl-[acyl-carrier-protein] dehydratase: MY9_3705.
8. trans-Hex-2-enoyl-[acp] <=> Hexanoyl-[acp]. Hexanoyl-[acp] + NAD+ <=> trans-Hex-2-enoyl-[acp] + NADH + H+ (R04955, EC 1.3.1.9). Catalysed by enoyl-[acyl-carrier protein] reductase I: MY9_1277. Alternatively: Hexanoyl-[acp] + NADP+ <=> trans-Hex-2-enoyl-[acp] + NADPH + H+ (R04956, EC 1.3.1.10, 1.3.1.104). Catalysed by enoyl-[acyl-carrier protein] reductase I: MY9_1277; enoyl-[acyl-carrier protein] reductase III: MY9_0954.
9. Hexanoyl-[acp] + Malonyl-[acyl-carrier protein] <=> 3-Oxooctanoyl-[acp]. Hexanoyl-[acp] + Malonyl-[acyl-carrier protein] <=> 3-Oxooctanoyl-[acp] + CO2 + Acyl-carrier protein (R04957, EC 2.3.1.179). Catalysed by 3-oxoacyl-[acyl-carrier-protein] synthase II: MY9_1235.
10. 3-Oxooctanoyl-[acp] <=> (3R)-3-Hydroxyoctanoyl-[acyl-carrier protein]. (3R)-3-Hydroxyoctanoyl-[acyl-carrier protein] + NADP+ <=> 3-Oxooctanoyl-[acp] + NADPH + H+ (R04536, EC 1.1.1.100). Catalysed by 3-oxoacyl-[acyl-carrier protein] reductase: MY9_1737, MY9_1834, MY9_2663, MY9_2940, MY9_3330, MY9_3407.
11. (3R)-3-Hydroxyoctanoyl-[acyl-carrier protein] <=> trans-Oct-2-enoyl-[acp]. (3R)-3-Hydroxyoctanoyl-[acyl-carrier protein] <=> trans-Oct-2-enoyl-[acp] + H2O (R04537, EC 4.2.1.59). Catalysed by 3-hydroxyacyl-[acyl-carrier-protein] dehydratase: MY9_3705.
12. trans-Oct-2-enoyl-[acp] <=> Octanoyl-[acp]. Octanoyl-[acp] + NAD+ <=> trans-Oct-2-enoyl-[acp] + NADH + H+ (R04958, EC 1.3.1.9). Catalysed by enoyl-[acyl-carrier protein] reductase I: MY9_1277. Alternatively: Octanoyl-[acp] + NADP+ <=> trans-Oct-2-enoyl-[acp] + NADPH + H+ (R04959, EC 1.3.1.10, 1.3.1.104). Catalysed by enoyl-[acyl-carrier protein] reductase I: MY9_1277; enoyl-[acyl-carrier protein] reductase III: MY9_0954.
13. Octanoyl-[acp] + Malonyl-[acyl-carrier protein] <=> 3-Oxodecanoyl-[acp]. Octanoyl-[acp] + Malonyl-[acyl-carrier protein] <=> 3-Oxodecanoyl-[acp] + CO2 + Acyl-carrier protein (R04960, EC 2.3.1.179). Catalysed by 3-oxoacyl-[acyl-carrier-protein] synthase II: MY9_1235.
14. 3-Oxodecanoyl-[acp] <=> (3R)-3-Hydroxydecanoyl-[acyl-carrier protein]. (3R)-3-Hydroxydecanoyl-[acyl-carrier protein] + NADP+ <=> 3-Oxodecanoyl-[acp] + NADPH (R04534, EC 1.1.1.100). Catalysed by 3-oxoacyl-[acyl-carrier protein] reductase: MY9_1737, MY9_1834, MY9_2663, MY9_2940, MY9_3330, MY9_3407.
15. (3R)-3-Hydroxydecanoyl-[acyl-carrier protein] <=> trans-Dec-2-enoyl-[acp]. (3R)-3-Hydroxydecanoyl-[acyl-carrier protein] <=> trans-Dec-2-enoyl-[acp] + H2O (R04535, EC 4.2.1.59). Catalysed by 3-hydroxyacyl-[acyl-carrier-protein] dehydratase: MY9_3705.
16. trans-Dec-2-enoyl-[acp] <=> Decanoyl-[acp]. Decanoyl-[acp] + NAD+ <=> trans-Dec-2-enoyl-[acp] + NADH + H+ (R04961, EC 1.3.1.9). Catalysed by enoyl-[acyl-carrier protein] reductase I: MY9_1277. Alternatively: Decanoyl-[acp] + NADP+ <=> trans-Dec-2-enoyl-[acp] + NADPH + H+ (R04962, EC 1.3.1.10, 1.3.1.104). Catalysed by enoyl-[acyl-carrier protein] reductase I: MY9_1277; enoyl-[acyl-carrier protein] reductase III: MY9_0954.
17. Decanoyl-[acp] + Malonyl-[acyl-carrier protein] <=> 3-Oxododecanoyl-[acp]. Decanoyl-[acp] + Malonyl-[acyl-carrier protein] <=> 3-Oxododecanoyl-[acp] + CO2 + Acyl-carrier protein (R04963, EC 2.3.1.179). Catalysed by 3-oxoacyl-[acyl-carrier-protein] synthase II: MY9_1235.
18. 3-Oxododecanoyl-[acp] <=> (3R)-3-Hydroxydodecanoyl-[acyl-carrier protein]. (3R)-3-Hydroxydodecanoyl-[acyl-carrier protein] + NADP+ <=> 3-Oxododecanoyl-[acp] + NADPH + H+ (R04964, EC 1.1.1.100). Catalysed by 3-oxoacyl-[acyl-carrier protein] reductase: MY9_1737, MY9_1834, MY9_2663, MY9_2940, MY9_3330, MY9_3407.
19. (3R)-3-Hydroxydodecanoyl-[acyl-carrier protein] <=> trans-Dodec-2-enoyl-[acp]. (3R)-3-Hydroxydodecanoyl-[acyl-carrier protein] <=> trans-Dodec-2-enoyl-[acp] + H2O (R04965, EC 4.2.1.59). Catalysed by 3-hydroxyacyl-[acyl-carrier-protein] dehydratase: MY9_3705.
20. trans-Dodec-2-enoyl-[acp] <=> Dodecanoyl-[acyl-carrier protein]. Dodecanoyl-[acyl-carrier protein] + NAD+ <=> trans-Dodec-2-enoyl-[acp] + NADH + H+ (R04724, EC 1.3.1.9). Catalysed by enoyl-[acyl-carrier protein] reductase I: MY9_1277. Alternatively: Dodecanoyl-[acyl-carrier protein] + NADP+ <=> trans-Dodec-2-enoyl-[acp] + NADPH + H+ (R04725, EC 1.3.1.10, 1.3.1.104). Catalysed by enoyl-[acyl-carrier protein] reductase I: MY9_1277; enoyl-[acyl-carrier protein] reductase III: MY9_0954.
21. Dodecanoyl-[acyl-carrier protein] + Malonyl-[acyl-carrier protein] <=> 3-Oxotetradecanoyl-[acp]. Dodecanoyl-[acyl-carrier protein] + Malonyl-[acyl-carrier protein] <=> 3-Oxotetradecanoyl-[acp] + CO2 + Acyl-carrier protein (R04726, EC 2.3.1.179). Catalysed by 3-oxoacyl-[acyl-carrier-protein] synthase II: MY9_1235.
22. 3-Oxotetradecanoyl-[acp] <=> (3R)-3-Hydroxytetradecanoyl-[acyl-carrier protein]. (3R)-3-Hydroxytetradecanoyl-[acyl-carrier protein] + NADP+ <=> 3-Oxotetradecanoyl-[acp] + NADPH + H+ (R04566, EC 1.1.1.100). Catalysed by 3-oxoacyl-[acyl-carrier protein] reductase: MY9_1737, MY9_1834, MY9_2663, MY9_2940, MY9_3330, MY9_3407.
23. (3R)-3-Hydroxytetradecanoyl-[acyl-carrier protein] <=> trans-Tetradec-2-enoyl-[acp]. (3R)-3-Hydroxytetradecanoyl-[acyl-carrier protein] <=> trans-Tetradec-2-enoyl-[acp] + H2O (R04568, EC 4.2.1.59). Catalysed by 3-hydroxyacyl-[acyl-carrier-protein] dehydratase: MY9_3705.
24. trans-Tetradec-2-enoyl-[acp] <=> Tetradecanoyl-[acp]. Tetradecanoyl-[acp] + NAD+ <=> trans-Tetradec-2-enoyl-[acp] + NADH + H+ (R04966, EC 1.3.1.9). Catalysed by enoyl-[acyl-carrier protein] reductase I: MY9_1277. Alternatively: Tetradecanoyl-[acp] + NADP+ <=> trans-Tetradec-2-enoyl-[acp] + NADPH + H+ (R04967, EC 1.3.1.10, 1.3.1.104). Catalysed by enoyl-[acyl-carrier protein] reductase I: MY9_1277; enoyl-[acyl-carrier protein] reductase III: MY9_0954.
25. Tetradecanoyl-[acp] + Malonyl-[acyl-carrier protein] <=> 3-Oxohexadecanoyl-[acp]. Tetradecanoyl-[acp] + Malonyl-[acyl-carrier protein] <=> 3-Oxohexadecanoyl-[acp] + CO2 + Acyl-carrier protein (R04968, EC 2.3.1.179). Catalysed by 3-oxoacyl-[acyl-carrier-protein] synthase II: MY9_1235.
26. 3-Oxohexadecanoyl-[acp] <=> (3R)-3-Hydroxypalmitoyl-[acyl-carrier protein]. (3R)-3-Hydroxypalmitoyl-[acyl-carrier protein] + NADP+ <=> 3-Oxohexadecanoyl-[acp] + NADPH + H+ (R04543, EC 1.1.1.100). Catalysed by 3-oxoacyl-[acyl-carrier protein] reductase: MY9_1737, MY9_1834, MY9_2663, MY9_2940, MY9_3330, MY9_3407.
27. (3R)-3-Hydroxypalmitoyl-[acyl-carrier protein] <=> trans-Hexadec-2-enoyl-[acp]. (3R)-3-Hydroxypalmitoyl-[acyl-carrier protein] <=> trans-Hexadec-2-enoyl-[acp] + H2O (R04544, EC 4.2.1.59). Catalysed by 3-hydroxyacyl-[acyl-carrier-protein] dehydratase: MY9_3705.
28. trans-Hexadec-2-enoyl-[acp] <=> Hexadecanoyl-[acp]. Hexadecanoyl-[acp] + NAD+ <=> trans-Hexadec-2-enoyl-[acp] + NADH + H+ (R04969, EC 1.3.1.9). Catalysed by enoyl-[acyl-carrier protein] reductase I: MY9_1277. Alternatively: Hexadecanoyl-[acp] + NADP+ <=> trans-Hexadec-2-enoyl-[acp] + NADPH + H+ (R04970, EC 1.3.1.10, 1.3.1.104). Catalysed by enoyl-[acyl-carrier protein] reductase I: MY9_1277; enoyl-[acyl-carrier protein] reductase III: MY9_0954.

## Tetrahydrofolate biosynthesis, GTP => THF (module M00126, complete in this genome)
1. GTP <=> Formamidopyrimidine nucleoside triphosphate. GTP + H2O <=> Formamidopyrimidine nucleoside triphosphate (R00428, EC 3.5.4.16). Catalysed by GTP cyclohydrolase IA: MY9_0675, MY9_2285; GTP cyclohydrolase IB: MY9_0344.
2. Formamidopyrimidine nucleoside triphosphate <=> 2,5-Diaminopyrimidine nucleoside triphosphate. Formamidopyrimidine nucleoside triphosphate + H2O <=> 2,5-Diaminopyrimidine nucleoside triphosphate + Formate (R05046, EC 3.5.4.16). Catalysed by GTP cyclohydrolase IA: MY9_0675, MY9_2285; GTP cyclohydrolase IB: MY9_0344.
3. 2,5-Diaminopyrimidine nucleoside triphosphate <=> 2,5-Diamino-6-(5'-triphosphoryl-3',4'-trihydroxy-2'-oxopentyl)-amino-4-oxopyrimidine (R05048, EC 3.5.4.16). Catalysed by GTP cyclohydrolase IA: MY9_0675, MY9_2285; GTP cyclohydrolase IB: MY9_0344.
4. 2,5-Diamino-6-(5'-triphosphoryl-3',4'-trihydroxy-2'-oxopentyl)-amino-4-oxopyrimidine <=> 7,8-Dihydroneopterin 3'-triphosphate. 7,8-Dihydroneopterin 3'-triphosphate + H2O <=> 2,5-Diamino-6-(5'-triphosphoryl-3',4'-trihydroxy-2'-oxopentyl)-amino-4-oxopyrimidine (R04639, EC 3.5.4.16). Catalysed by GTP cyclohydrolase IA: MY9_0675, MY9_2285; GTP cyclohydrolase IB: MY9_0344.
5. 7,8-Dihydroneopterin 3'-triphosphate <=> Dihydroneopterin phosphate. Reaction R04638. No gene is listed for this step.
6. Dihydroneopterin phosphate <=> 7,8-Dihydroneopterin. Reaction R04621. No gene is listed for this step.
* Alternative to steps 5-6: 7,8-Dihydroneopterin 3'-triphosphate <=> 7,8-Dihydroneopterin. 7,8-Dihydroneopterin 3'-triphosphate + 3 H2O <=> 7,8-Dihydroneopterin + 3 Orthophosphate (R04620, EC 3.1.3.1). Catalysed by alkaline phosphatase: MY9_0636, MY9_1037; alkaline phosphatase D: MY9_0267.
7. 7,8-Dihydroneopterin <=> 6-(Hydroxymethyl)-7,8-dihydropterin. 7,8-Dihydroneopterin <=> Glycolaldehyde + 6-(Hydroxymethyl)-7,8-dihydropterin (R03504, EC 4.1.2.25). Catalysed by 7,8-dihydroneopterin aldolase/epimerase/oxygenase: MY9_0075.
8. 6-(Hydroxymethyl)-7,8-dihydropterin <=> 6-Hydroxymethyl-7,8-dihydropterin diphosphate. ATP + 6-(Hydroxymethyl)-7,8-dihydropterin <=> AMP + 6-Hydroxymethyl-7,8-dihydropterin diphosphate (R03503, EC 2.7.6.3). Catalysed by 2-amino-4-hydroxy-6-hydroxymethyldihydropteridine diphosphokinase: MY9_0076.
9. From the product of step 7: 6-(Hydroxymethyl)-7,8-dihydropterin <=> Dihydropteroate. 6-(Hydroxymethyl)-7,8-dihydropterin + 4-Aminobenzoate <=> Dihydropteroate + H2O (R03066, EC 2.5.1.15). Catalysed by dihydropteroate synthase: MY9_0074.
10. From the product of step 8: 6-Hydroxymethyl-7,8-dihydropterin diphosphate <=> Dihydropteroate. 6-Hydroxymethyl-7,8-dihydropterin diphosphate + 4-Aminobenzoate <=> Diphosphate + Dihydropteroate (R03067, EC 2.5.1.15). Catalysed by dihydropteroate synthase: MY9_0074.
11. Dihydropteroate <=> Dihydrofolate. ATP + Dihydropteroate + L-Glutamate <=> ADP + Orthophosphate + Dihydrofolate (R02237, EC 6.3.2.12, 6.3.2.17). Catalysed by dihydrofolate synthase / folylpolyglutamate synthase: MY9_2792.
12. Dihydrofolate <=> Tetrahydrofolate. Tetrahydrofolate + NAD+ <=> Dihydrofolate + NADH + H+ (R00936, EC 1.5.1.3). Catalysed by dihydrofolate reductase: MY9_2185. Alternatively: Tetrahydrofolate + NADP+ <=> Dihydrofolate + NADPH + H+ (R00939, EC 1.5.1.3). Catalysed by dihydrofolate reductase: MY9_2185.

## De novo purine biosynthesis, PRPP + glutamine => IMP (module M00048, complete in this genome)
1. 5-Phospho-alpha-D-ribose 1-diphosphate + L-Glutamine <=> 5-Phosphoribosylamine. 5-Phosphoribosylamine + Diphosphate + L-Glutamate <=> L-Glutamine + 5-Phospho-alpha-D-ribose 1-diphosphate + H2O (R01072, EC 2.4.2.14). Catalysed by amidophosphoribosyltransferase: MY9_0724.
2. 5-Phosphoribosylamine <=> 5'-Phosphoribosylglycinamide. ATP + 5-Phosphoribosylamine + Glycine <=> ADP + Orthophosphate + 5'-Phosphoribosylglycinamide (R04144, EC 6.3.4.13). Catalysed by phosphoribosylamine---glycine ligase: MY9_0728.
3. 5'-Phosphoribosylglycinamide <=> 5'-Phosphoribosyl-N-formylglycinamide. 10-Formyltetrahydrofolate + 5'-Phosphoribosylglycinamide <=> Tetrahydrofolate + 5'-Phosphoribosyl-N-formylglycinamide (R04325, EC 2.1.2.2). Catalysed by phosphoribosylglycinamide formyltransferase 1: MY9_0726. Alternatively: Formate + ATP + 5'-Phosphoribosylglycinamide <=> ADP + Orthophosphate + 5'-Phosphoribosyl-N-formylglycinamide (R06974, EC 6.3.1.21). Catalysed by phosphoribosylglycinamide formyltransferase 2: MY9_0224.
4. 5'-Phosphoribosyl-N-formylglycinamide <=> 2-(Formamido)-N1-(5'-phosphoribosyl)acetamidine. ATP + 5'-Phosphoribosyl-N-formylglycinamide + L-Glutamine + H2O <=> ADP + Orthophosphate + 2-(Formamido)-N1-(5'-phosphoribosyl)acetamidine + L-Glutamate (R04463, EC 6.3.5.3). Catalysed by phosphoribosylformylglycinamidine synthase subunit PurS: MY9_0721; phosphoribosylformylglycinamidine synthase subunit PurQ / glutaminase: MY9_0722; phosphoribosylformylglycinamidine synthase subunit PurL: MY9_0723.
5. 2-(Formamido)-N1-(5'-phosphoribosyl)acetamidine <=> Aminoimidazole ribotide. ATP + 2-(Formamido)-N1-(5'-phosphoribosyl)acetamidine <=> ADP + Orthophosphate + Aminoimidazole ribotide (R04208, EC 6.3.3.1). Catalysed by phosphoribosylformylglycinamidine cyclo-ligase: MY9_0725.
6. Aminoimidazole ribotide <=> 5-Carboxyamino-1-(5-phospho-D-ribosyl)imidazole. ATP + Aminoimidazole ribotide + HCO3- <=> ADP + Orthophosphate + 5-Carboxyamino-1-(5-phospho-D-ribosyl)imidazole (R07404, EC 6.3.4.18). Catalysed by 5-(carboxyamino)imidazole ribonucleotide synthase: MY9_0718.
7. 5-Carboxyamino-1-(5-phospho-D-ribosyl)imidazole <=> 1-(5-Phospho-D-ribosyl)-5-amino-4-imidazolecarboxylate (R07405, EC 5.4.99.18). Catalysed by 5-(carboxyamino)imidazole ribonucleotide mutase: MY9_0717.
8. 1-(5-Phospho-D-ribosyl)-5-amino-4-imidazolecarboxylate <=> 1-(5'-Phosphoribosyl)-5-amino-4-(N-succinocarboxamide)-imidazole. ATP + 1-(5-Phospho-D-ribosyl)-5-amino-4-imidazolecarboxylate + L-Aspartate <=> ADP + Orthophosphate + 1-(5'-Phosphoribosyl)-5-amino-4-(N-succinocarboxamide)-imidazole (R04591, EC 6.3.2.6). Catalysed by phosphoribosylaminoimidazole-succinocarboxamide synthase: MY9_0720.
9. 1-(5'-Phosphoribosyl)-5-amino-4-(N-succinocarboxamide)-imidazole <=> 1-(5'-Phosphoribosyl)-5-amino-4-imidazolecarboxamide. 1-(5'-Phosphoribosyl)-5-amino-4-(N-succinocarboxamide)-imidazole <=> Fumarate + 1-(5'-Phosphoribosyl)-5-amino-4-imidazolecarboxamide (R04559, EC 4.3.2.2). Catalysed by adenylosuccinate lyase: MY9_0719.
10. 1-(5'-Phosphoribosyl)-5-amino-4-imidazolecarboxamide <=> 1-(5'-Phosphoribosyl)-5-formamido-4-imidazolecarboxamide. 10-Formyltetrahydrofolate + 1-(5'-Phosphoribosyl)-5-amino-4-imidazolecarboxamide <=> Tetrahydrofolate + 1-(5'-Phosphoribosyl)-5-formamido-4-imidazolecarboxamide (R04560, EC 2.1.2.3). Catalysed by phosphoribosylaminoimidazolecarboxamide formyltransferase / IMP cyclohydrolase: MY9_0727.
11. 1-(5'-Phosphoribosyl)-5-formamido-4-imidazolecarboxamide <=> IMP. IMP + H2O <=> 1-(5'-Phosphoribosyl)-5-formamido-4-imidazolecarboxamide (R01127, EC 3.5.4.10). Catalysed by phosphoribosylaminoimidazolecarboxamide formyltransferase / IMP cyclohydrolase: MY9_0727.

## Pentose phosphate pathway (Pentose phosphate cycle) (module M00004, complete in this genome)
1. beta-D-Glucose 6-phosphate <=> D-Glucono-1,5-lactone 6-phosphate. beta-D-Glucose 6-phosphate + NADP+ <=> D-Glucono-1,5-lactone 6-phosphate + NADPH + H+ (R02736, EC 1.1.1.363, 1.1.1.49). Catalysed by glucose-6-phosphate 1-dehydrogenase: MY9_2404. Alternatively: beta-D-Glucose 6-phosphate + NAD+ <=> D-Glucono-1,5-lactone 6-phosphate + NADH + H+ (R10907, EC 1.1.1.363). Catalysed by glucose-6-phosphate 1-dehydrogenase: MY9_2404.
2. D-Glucono-1,5-lactone 6-phosphate <=> 6-Phospho-D-gluconate. D-Glucono-1,5-lactone 6-phosphate + H2O <=> 6-Phospho-D-gluconate (R02035, EC 3.1.1.31). Catalysed by 6-phosphogluconolactonase: MY9_1426.
3. 6-Phospho-D-gluconate <=> D-Ribulose 5-phosphate. 6-Phospho-D-gluconate + NADP+ <=> D-Ribulose 5-phosphate + CO2 + NADPH + H+ (R01528, EC 1.1.1.44). Catalysed by 6-phosphogluconate dehydrogenase: MY9_2405, MY9_4144. Alternatively: 6-Phospho-D-gluconate + NAD+ <=> D-Ribulose 5-phosphate + CO2 + NADH + H+ (R10221, EC 1.1.1.343). Catalysed by 6-phosphogluconate dehydrogenase: MY9_2405, MY9_4144.
4. D-Ribulose 5-phosphate <=> D-Xylulose 5-phosphate (R01529, EC 5.1.3.1). Catalysed by ribulose-phosphate 3-epimerase: MY9_1725.
5. From the product of step 3: D-Ribulose 5-phosphate <=> D-Ribose 5-phosphate. D-Ribose 5-phosphate <=> D-Ribulose 5-phosphate (R01056, EC 5.3.1.6). Catalysed by ribose 5-phosphate isomerase B: MY9_3773.
6. D-Ribose 5-phosphate + D-Xylulose 5-phosphate <=> Sedoheptulose 7-phosphate + D-Glyceraldehyde 3-phosphate. Sedoheptulose 7-phosphate + D-Glyceraldehyde 3-phosphate <=> D-Ribose 5-phosphate + D-Xylulose 5-phosphate (R01641, EC 2.2.1.1). Catalysed by transketolase: MY9_1954, MY9_2664, MY9_2665.
7. Sedoheptulose 7-phosphate + D-Glyceraldehyde 3-phosphate <=> D-Erythrose 4-phosphate + D-Fructose 6-phosphate (R08575, EC 2.2.1.2). Catalysed by transaldolase: MY9_3794.
8. D-Erythrose 4-phosphate + D-Xylulose 5-phosphate <=> D-Fructose 6-phosphate + D-Glyceraldehyde 3-phosphate. D-Fructose 6-phosphate + D-Glyceraldehyde 3-phosphate <=> D-Erythrose 4-phosphate + D-Xylulose 5-phosphate (R01067, EC 2.2.1.1). Catalysed by transketolase: MY9_1954, MY9_2664, MY9_2665.
9. D-Fructose 6-phosphate <=> alpha-D-Glucose 6-phosphate. alpha-D-Glucose 6-phosphate <=> D-Fructose 6-phosphate (R13199, EC 5.3.1.9). Catalysed by glucose-6-phosphate isomerase: MY9_3146.
10. alpha-D-Glucose 6-phosphate <=> beta-D-Glucose 6-phosphate (R02739, EC 5.3.1.9). Catalysed by glucose-6-phosphate isomerase: MY9_3146.

## Citrate cycle (TCA cycle, Krebs cycle) (module M00009, complete in this genome)
1. Acetyl-CoA + Oxaloacetate <=> Citrate. Citrate + CoA <=> Acetyl-CoA + H2O + Oxaloacetate (R00351, EC 2.3.3.1, 2.3.3.5). Catalysed by citrate synthase: MY9_1040, MY9_2432, MY9_2906.
2. Citrate <=> Isocitrate. Citrate <=> cis-Aconitate + H2O (R01325, EC 4.2.1.3). Catalysed by aconitate hydratase: MY9_1965. Then: Isocitrate <=> cis-Aconitate + H2O (R01900, EC 4.2.1.3). Catalysed by aconitate hydratase: MY9_1965. Alternatively: Citrate <=> Isocitrate (R01324, EC 4.2.1.3). Catalysed by aconitate hydratase: MY9_1965.
3. Isocitrate <=> 2-Oxoglutarate. Isocitrate + NADP+ <=> Oxalosuccinate + NADPH + H+ (R01899, EC 1.1.1.42). Catalysed by isocitrate dehydrogenase: MY9_2905. Then: Oxalosuccinate <=> 2-Oxoglutarate + CO2 (R00268, EC 1.1.1.42). Catalysed by isocitrate dehydrogenase: MY9_2905. Alternatively: Isocitrate + NADP+ <=> 2-Oxoglutarate + CO2 + NADPH + H+ (R00267, EC 1.1.1.42). Catalysed by isocitrate dehydrogenase: MY9_2905.
4. 2-Oxoglutarate + Enzyme N6-(lipoyl)lysine => [Dihydrolipoyllysine-residue succinyltransferase] S-succinyldihydrolipoyllysine. 2-Oxoglutarate + Thiamin diphosphate <=> 3-Carboxy-1-hydroxypropyl-ThPP + CO2 (R00621, EC 1.2.4.2). Catalysed by 2-oxoglutarate dehydrogenase E1 component: MY9_2119. Then: 3-Carboxy-1-hydroxypropyl-ThPP + Enzyme N6-(lipoyl)lysine <=> [Dihydrolipoyllysine-residue succinyltransferase] S-succinyldihydrolipoyllysine + Thiamin diphosphate (R03316, EC 1.2.4.2). Catalysed by 2-oxoglutarate dehydrogenase E1 component: MY9_2119. Alternatively: 2-Oxoglutarate + Enzyme N6-(lipoyl)lysine <=> [Dihydrolipoyllysine-residue succinyltransferase] S-succinyldihydrolipoyllysine + CO2 (R01700, EC 1.2.4.2). Catalysed by 2-oxoglutarate dehydrogenase E1 component: MY9_2119.
5. [Dihydrolipoyllysine-residue succinyltransferase] S-succinyldihydrolipoyllysine => Succinyl-CoA + Enzyme N6-(dihydrolipoyl)lysine. Succinyl-CoA + Enzyme N6-(dihydrolipoyl)lysine <=> CoA + [Dihydrolipoyllysine-residue succinyltransferase] S-succinyldihydrolipoyllysine (R02570, EC 2.3.1.61). Catalysed by 2-oxoglutarate dehydrogenase E2 component (dihydrolipoamide succinyltransferase): MY9_2118.
6. Enzyme N6-(dihydrolipoyl)lysine <=> Enzyme N6-(lipoyl)lysine. Enzyme N6-(dihydrolipoyl)lysine + NAD+ <=> Enzyme N6-(lipoyl)lysine + NADH + H+ (R07618, EC 1.8.1.4). Catalysed by dihydrolipoyl dehydrogenase: MY9_0900, MY9_1600, MY9_2424.
7. Succinyl-CoA <=> Succinate. ATP + Succinate + CoA <=> ADP + Orthophosphate + Succinyl-CoA (R00405, EC 6.2.1.5). Catalysed by succinyl-CoA synthetase alpha subunit: MY9_1756; succinyl-CoA synthetase beta subunit: MY9_1755.
8. Succinate <=> Fumarate. Quinone + Succinate <=> Hydroquinone + Fumarate (R02164, EC 1.3.5.1). Catalysed by succinate dehydrogenase flavoprotein subunit: MY9_2835; succinate dehydrogenase iron-sulfur subunit: MY9_2834; succinate dehydrogenase cytochrome b subunit: MY9_2836.
9. Fumarate <=> (S)-Malate. (S)-Malate <=> Fumarate + H2O (R01082, EC 4.2.1.2). Catalysed by fumarate hydratase, class II: MY9_3343.
10. (S)-Malate <=> Oxaloacetate. (S)-Malate + NAD+ <=> Oxaloacetate + NADH + H+ (R00342, EC 1.1.1.37). Catalysed by malate dehydrogenase: MY9_2904.

## Valine/isoleucine biosynthesis, pyruvate => valine / 2-oxobutanoate => isoleucine (module M00019, complete in this genome)
1. Pyruvate <=> (S)-2-Acetolactate. (S)-2-Acetolactate + CO2 <=> 2 Pyruvate (R00226, EC 2.2.1.6). Catalysed by acetolactate synthase I/II/III large subunit: MY9_2817, MY9_3660; acetolactate synthase I/III small subunit: MY9_2816.
2. (S)-2-Acetolactate <=> 3-Hydroxy-3-methyl-2-oxobutanoic acid (R05071, EC 1.1.1.86). Catalysed by ketol-acid reductoisomerase: MY9_2815.
3. 3-Hydroxy-3-methyl-2-oxobutanoic acid => (R)-2,3-Dihydroxy-3-methylbutanoate. (R)-2,3-Dihydroxy-3-methylbutanoate + NADP+ <=> 3-Hydroxy-3-methyl-2-oxobutanoic acid + NADPH + H+ (R04440, EC 1.1.1.86). Catalysed by ketol-acid reductoisomerase: MY9_2815.
* Alternative to steps 2-3: (S)-2-Acetolactate => (R)-2,3-Dihydroxy-3-methylbutanoate. (R)-2,3-Dihydroxy-3-methylbutanoate + NADP+ <=> (S)-2-Acetolactate + NADPH + H+ (R04439, EC 1.1.1.86). Catalysed by ketol-acid reductoisomerase: MY9_2815.
4. (R)-2,3-Dihydroxy-3-methylbutanoate <=> 3-Methyl-2-oxobutanoic acid. (R)-2,3-Dihydroxy-3-methylbutanoate <=> 3-Methyl-2-oxobutanoic acid + H2O (R04441, EC 4.2.1.9). Catalysed by dihydroxy-acid dehydratase: MY9_2189.
5. 3-Methyl-2-oxobutanoic acid <=> L-Valine. L-Valine + 2-Oxoglutarate <=> 3-Methyl-2-oxobutanoic acid + L-Glutamate (R01214, EC 2.6.1.42). Catalysed by branched-chain amino acid aminotransferase: MY9_0240, MY9_3967.
6. New starting compound: 2-Oxobutanoate <=> (S)-2-Aceto-2-hydroxybutanoate. Pyruvate + 2-Oxobutanoate <=> (S)-2-Aceto-2-hydroxybutanoate + CO2 (R08648, EC 2.2.1.6). Catalysed by acetolactate synthase I/II/III large subunit: MY9_2817, MY9_3660; acetolactate synthase I/III small subunit: MY9_2816.
7. (S)-2-Aceto-2-hydroxybutanoate <=> (R)-3-Hydroxy-3-methyl-2-oxopentanoate (R05069, EC 1.1.1.86). Catalysed by ketol-acid reductoisomerase: MY9_2815.
8. (R)-3-Hydroxy-3-methyl-2-oxopentanoate => (R)-2,3-Dihydroxy-3-methylpentanoate. (R)-2,3-Dihydroxy-3-methylpentanoate + NADP+ <=> (R)-3-Hydroxy-3-methyl-2-oxopentanoate + NADPH + H+ (R05068, EC 1.1.1.86). Catalysed by ketol-acid reductoisomerase: MY9_2815.
9. (R)-2,3-Dihydroxy-3-methylpentanoate <=> (S)-3-Methyl-2-oxopentanoic acid. (R)-2,3-Dihydroxy-3-methylpentanoate <=> (S)-3-Methyl-2-oxopentanoic acid + H2O (R05070, EC 4.2.1.9). Catalysed by dihydroxy-acid dehydratase: MY9_2189.
10. (S)-3-Methyl-2-oxopentanoic acid <=> L-Isoleucine. L-Isoleucine + 2-Oxoglutarate <=> (S)-3-Methyl-2-oxopentanoic acid + L-Glutamate (R02199, EC 2.6.1.42). Catalysed by branched-chain amino acid aminotransferase: MY9_0240, MY9_3967.

## Methionine salvage pathway (module M00034, complete in this genome)
1. L-Methionine <=> S-Adenosyl-L-methionine. Orthophosphate + Diphosphate + S-Adenosyl-L-methionine <=> ATP + L-Methionine + H2O (R00177, EC 2.5.1.6). Catalysed by S-adenosylmethionine synthetase: MY9_3058.
2. S-Adenosyl-L-methionine <=> S-Adenosylmethioninamine. S-Adenosyl-L-methionine + H+ <=> S-Adenosylmethioninamine + CO2 (R00178, EC 4.1.1.50). Catalysed by S-adenosylmethionine decarboxylase: MY9_2892.
3. S-Adenosylmethioninamine <=> 5'-Methylthioadenosine. S-Adenosylmethioninamine + Putrescine <=> 5'-Methylthioadenosine + Spermidine (R01920, EC 2.5.1.16). Catalysed by spermidine synthase: MY9_3836.
4. 5'-Methylthioadenosine <=> 5-Methylthio-D-ribose. 5'-Methylthioadenosine + H2O <=> Adenine + 5-Methylthio-D-ribose (R01401, EC 3.2.2.9). Catalysed by adenosylhomocysteine nucleosidase: MY9_2708.
5. 5-Methylthio-D-ribose <=> S-Methyl-5-thio-D-ribose 1-phosphate. ATP + 5-Methylthio-D-ribose <=> ADP + S-Methyl-5-thio-D-ribose 1-phosphate (R04143, EC 2.7.1.100). Catalysed by 5-methylthioribose kinase: MY9_1485.
* Alternative to steps 4-5: 5'-Methylthioadenosine <=> S-Methyl-5-thio-D-ribose 1-phosphate. 5'-Methylthioadenosine + Orthophosphate <=> Adenine + S-Methyl-5-thio-D-ribose 1-phosphate (R01402, EC 2.4.2.28). Catalysed by purine-nucleoside/S-methyl-5'-thioadenosine phosphorylase / adenosine deaminase: MY9_1682.
6. S-Methyl-5-thio-D-ribose 1-phosphate <=> S-Methyl-5-thio-D-ribulose 1-phosphate (R04420, EC 5.3.1.23). Catalysed by methylthioribose-1-phosphate isomerase: MY9_1484.
7. S-Methyl-5-thio-D-ribulose 1-phosphate <=> 2,3-Diketo-5-methylthiopentyl-1-phosphate. S-Methyl-5-thio-D-ribulose 1-phosphate <=> 2,3-Diketo-5-methylthiopentyl-1-phosphate + H2O (R07392, EC 4.2.1.109). Catalysed by methylthioribulose-1-phosphate dehydratase: MY9_1490.
8. 2,3-Diketo-5-methylthiopentyl-1-phosphate <=> 2-Hydroxy-3-keto-5-methylthiopentenyl-1-phosphate (R07393, EC 5.3.2.5). Catalysed by 2,3-diketo-5-methylthiopentyl-1-phosphate enolase: MY9_1488.
9. 2-Hydroxy-3-keto-5-methylthiopentenyl-1-phosphate <=> 1,2-Dihydroxy-5-(methylthio)pent-1-en-3-one. 2-Hydroxy-3-keto-5-methylthiopentenyl-1-phosphate + H2O <=> 1,2-Dihydroxy-5-(methylthio)pent-1-en-3-one + Orthophosphate (R07394, EC 3.1.3.87). Catalysed by 2-hydroxy-3-keto-5-methylthiopentenyl-1-phosphate phosphatase: MY9_1489.
10. 1,2-Dihydroxy-5-(methylthio)pent-1-en-3-one <=> 4-Methylthio-2-oxobutanoic acid. 1,2-Dihydroxy-5-(methylthio)pent-1-en-3-one + Oxygen <=> 4-Methylthio-2-oxobutanoic acid + Formate (R07364, EC 1.13.11.54). Catalysed by 1,2-dihydroxy-3-keto-5-methylthiopentene dioxygenase: MY9_1491.
11. 4-Methylthio-2-oxobutanoic acid => L-Methionine. L-Glutamine + 4-Methylthio-2-oxobutanoic acid <=> 2-Oxoglutaramate + L-Methionine (R12507, EC 2.6.1.117). Catalysed by L-glutamine---4-(methylsulfanyl)-2-oxobutanoate aminotransferase: MY9_1487.

## Glycolysis (Embden-Meyerhof pathway), glucose => pyruvate (module M00001, complete in this genome)
1. alpha-D-Glucose <=> alpha-D-Glucose 6-phosphate. ATP + alpha-D-Glucose <=> ADP + alpha-D-Glucose 6-phosphate (R01786, EC 2.7.1.2). Catalysed by glucokinase: MY9_2509.
2. alpha-D-Glucose 6-phosphate <=> D-Fructose 6-phosphate. Reaction R13199 (MY9_3146), as in step 9 of module M00004.
3. D-Fructose 6-phosphate <=> D-Fructose 1,6-bisphosphate. ATP + D-Fructose 6-phosphate <=> ADP + D-Fructose 1,6-bisphosphate (R00756, EC 2.7.1.11). Catalysed by 6-phosphofructokinase 1: MY9_2912.
4. D-Fructose 1,6-bisphosphate <=> Glycerone phosphate + D-Glyceraldehyde 3-phosphate (R01068, EC 4.1.2.13). Catalysed by fructose-bisphosphate aldolase, class II: MY9_3795.
